One subsystem of ecoli (jotech/gapseq), a genome-scale metabolic model of an organism or community that the file does not name: 7 reactions and 3 genes.

reaction | equation | compartment | EC | gene rule | PMID
L-Aspartate:2-oxoglutarate aminotransferase | 2-Oxoglutarate + L-Aspartate <=> L-Glutamate + Oxaloacetate | cytosol | 2.6.1.1, 2.6.1.57, 2.6.1.27 | NP_415448.1 or NP_418478.1 or YP_026247.1 | -
L-Phenylalanine:2-oxoglutarate aminotransferase | 2-Oxoglutarate + L-Phenylalanine <=> L-Glutamate + Phenylpyruvate | cytosol | 2.6.1.1, 2.6.1.57, 2.6.1.27 | NP_415448.1 or NP_418478.1 or YP_026247.1 | -
L-Tyrosine:2-oxoglutarate aminotransferase | 2-Oxoglutarate + L-Tyrosine <=> L-Glutamate + p-hydroxyphenylpyruvate | cytosol | 2.6.1.1, 2.6.1.57, 2.6.1.27 | NP_415448.1 or NP_418478.1 or YP_026247.1 | -
L-Cysteine:2-oxoglutarate aminotransferase | 2-Oxoglutarate + L-Cysteine <=> L-Glutamate + Mercaptopyruvate | cytosol | 2.6.1.1, 2.6.1.57, 2.6.1.27 | NP_415448.1 or NP_418478.1 or YP_026247.1 | -
L-Cysteate:2-oxoglutarate aminotransferase | 2-Oxoglutarate + L-Cysteate <=> L-Glutamate + 3-Sulfopyruvate | cytosol | 2.6.1.1, 2.6.1.57, 2.6.1.27 | NP_415448.1 or NP_418478.1 or YP_026247.1 | -
3-Sulfino-L-alanine:2-oxoglutarate aminotransferase | 2-Oxoglutarate + 3-Sulfinoalanine <=> L-Glutamate + 3-Sulfinopyruvate | cytosol | 2.6.1.1, 2.6.1.57, 2.6.1.27 | NP_415448.1 or NP_418478.1 or YP_026247.1 | -
L-erythro-4-Hydroxyglutamate:2-oxoglutarate aminotransferase | 2-Oxoglutarate + (2S,4R)-2-amino-4-hydroxypentanedioate <=> L-Glutamate + (2R)-2-hydroxy-4-oxopentanedioate | cytosol | 2.6.1.1, 2.6.1.57, 2.6.1.27 | NP_415448.1 or NP_418478.1 or YP_026247.1 | -

Subsystem: L-aspartate biosynthesis